metaCycRxns (SysBioChalmers/RAVEN): salicylate degradation IV
Organism: an organism or community that the file does not name
5 reactions.

1. RXN-11113
   ATP + SALC + H+ → (salicyl)adenylate + PPi
   Evidence: PMID 17346033

2. salicylyl-CoA synthase
   CoA + (salicyl)adenylate → AMP + 2-Hydroxybenzoyl-CoA + H+
   Evidence: PMID 15006746

3. salicylyl-CoA 5-hydroxylase, EC 1.14.13.209
   2-Hydroxybenzoyl-CoA + NADH + O2 + H+ → 2,5-dihydroxybenzoyl-CoA + NAD + H2O
   Evidence: PMID 15006746

4. gentisyl-CoA hydrolase
   2,5-dihydroxybenzoyl-CoA + H2O → CoA + Gentisate + H+
   Evidence: PMID 15006746

5. Gentisate:oxygen 1,2-oxidoreductase (decyclizing), EC 1.13.11.4
   Gentisate + O2 → Maleylpyruvate + H+